Pathway: Metabolic pathways - Idiomarina sp. OT37-5b (part 5 of 7)
KEGG pathway idt01100
Organism: Idiomarina sp. OT37-5b (Prokaryotes > Bacteria > other Gammaproteobacteria > Idiomarina)
The steps and any description are KEGG's general ones. This genome's genes are matched to them by orthology.
Only part of this genome's gene assignments is listed here.

Further reactions:
* 2-Phosphoglycolate <=> Glycolate. 2-Phosphoglycolate + H2O <=> Glycolate + Orthophosphate (R01334, EC 3.1.3.18). Catalysed by phosphoglycolate phosphatase: C5610_06475.
* Demethylmenaquinol <=> Menaquinol. Demethylmenaquinol + S-Adenosyl-L-methionine <=> Menaquinol + S-Adenosyl-L-homocysteine (R09736, EC 2.1.1.163). Catalysed by demethylmenaquinone methyltransferase / 2-methoxy-6-polyprenyl-1,4-benzoquinol methylase: C5610_12315.
* UDP-glucose <=> UDP-glucuronate. UDP-glucose + H2O + 2 NAD+ <=> UDP-glucuronate + 2 NADH + 2 H+ (R00286, EC 1.1.1.22). Catalysed by UDPglucose 6-dehydrogenase: C5610_02550.
* Adenosyl cobyrinate hexaamide <=> Adenosyl cobinamide. ATP + Adenosyl cobyrinate hexaamide + (R)-1-Aminopropan-2-ol <=> ADP + Orthophosphate + Adenosyl cobinamide (R07302, EC 6.3.1.10). Catalysed by adenosylcobinamide-phosphate synthase: C5610_02010.
* Adenosyl cobyrinate hexaamide <=> Adenosyl cobinamide phosphate. Adenosyl cobyrinate hexaamide + D-1-Aminopropan-2-ol O-phosphate + ATP <=> Adenosyl cobinamide phosphate + ADP + Orthophosphate (R06529, EC 6.3.1.10). Catalysed by adenosylcobinamide-phosphate synthase: C5610_02010.
* 5-Carboxy-2-pentenoyl-CoA <=> (3S)-3-Hydroxyadipyl-CoA. 5-Carboxy-2-pentenoyl-CoA + H2O <=> (3S)-3-Hydroxyadipyl-CoA (R06942, EC 4.2.1.17). Catalysed by 3-hydroxyacyl-CoA dehydrogenase / enoyl-CoA hydratase / 3-hydroxybutyryl-CoA epimerase: C5610_03885; 3-hydroxyacyl-CoA dehydrogenase / enoyl-CoA hydratase / 3-hydroxybutyryl-CoA epimerase / enoyl-CoA isomerase: C5610_00055.
* (3S)-3-Hydroxyadipyl-CoA <=> 3-Oxoadipyl-CoA. (3S)-3-Hydroxyadipyl-CoA + NAD+ <=> 3-Oxoadipyl-CoA + NADH + H+ (R06941, EC 1.1.1.35). Catalysed by 3-hydroxyacyl-CoA dehydrogenase / enoyl-CoA hydratase / 3-hydroxybutyryl-CoA epimerase: C5610_03885; 3-hydroxyacyl-CoA dehydrogenase / enoyl-CoA hydratase / 3-hydroxybutyryl-CoA epimerase / enoyl-CoA isomerase: C5610_00055.
* 3-Oxoadipyl-CoA <=> Succinyl-CoA. Succinyl-CoA + Acetyl-CoA <=> CoA + 3-Oxoadipyl-CoA (R00829, EC 2.3.1.16). Catalysed by acetyl-CoA acyltransferase: C5610_00050, C5610_03880.
* Coproporphyrin III <=> Fe-coproporphyrin III. Fe-coproporphyrin III + 2 H+ <=> Coproporphyrin III + Fe2+ (R11329, EC 4.99.1.9). Catalysed by protoporphyrin/coproporphyrin ferrochelatase: C5610_12185.
* 3-Hydroxy-L-kynurenine <=> 3-Hydroxyanthranilate. 3-Hydroxy-L-kynurenine + H2O <=> 3-Hydroxyanthranilate + L-Alanine (R02668, EC 3.7.1.3). Catalysed by kynureninase: kynU (C5610_11280).
* Oxaloacetate <=> L-Aspartate. L-Aspartate + 2-Oxoglutarate <=> Oxaloacetate + L-Glutamate (R00355, EC 2.6.1.1). Catalysed by aspartate aminotransferase: C5610_08930.
* N-Acetyl-L-citrulline <=> L-Citrulline. N-Acetyl-L-citrulline + H2O <=> Acetate + L-Citrulline (R09107, EC 3.5.1.16). Catalysed by acetylornithine deacetylase: C5610_10600.
* Anthraniloyl-CoA <=> 2-Methylquinolin-4-ol. Anthraniloyl-CoA + 2 Malonyl-CoA <=> 2-Methylquinolin-4-ol + 3 CO2 + 3 CoA (R12049, EC 2.3.1.-). Catalysed by acyl carrier protein: C5610_06435.
* Indoleglycerol phosphate <=> Indole. Indoleglycerol phosphate <=> Indole + D-Glyceraldehyde 3-phosphate (R02340, EC 4.2.1.20). Catalysed by tryptophan synthase alpha chain: C5610_08730; tryptophan synthase beta chain: trpB.
* Acetate <=> Acetyl-CoA. ATP + Acetate + CoA <=> AMP + Diphosphate + Acetyl-CoA (R00235, EC 6.2.1.1). Catalysed by acetyl-CoA synthetase: acs (C5610_02675).
* Thiamin monophosphate <=> Thiamine. Thiamin monophosphate + H2O <=> Thiamine + Orthophosphate (R02135, EC 3.1.3.1, 3.1.3.100). Catalysed by alkaline phosphatase: C5610_02645; ribosome biogenesis GTPase / thiamine phosphate phosphatase: C5610_12020.
* UDP-2,4-diacetamido-2,4,6-trideoxy-beta-L-idose <=> UDP-2,4-diacetamido-2,4,6-trideoxy-beta-L-gulose (R12563, EC 5.1.3.-). Catalysed by UDP-2,4-diacetamido-2,4,6-trideoxy-beta-L-idose 2-epimerase: neuC (C5610_03030).
* 2,4-Diacetamido-2,4,6-trideoxy-beta-L-gulose <=> 5,7-Diacetamido-3,5,7,9-tetradeoxy-L-glycero-D-galacto-non-2-ulosonic acid. 2,4-Diacetamido-2,4,6-trideoxy-beta-L-gulose + Phosphoenolpyruvate + H2O <=> 5,7-Diacetamido-3,5,7,9-tetradeoxy-L-glycero-D-galacto-non-2-ulosonic acid + Orthophosphate (R12565, EC 2.5.1.-). Catalysed by 2,4-diacetamido-2,4,6-trideoxy-beta-L-gulose transferase: neuB (C5610_03025).
* 2-trans,6-trans-Farnesal <=> Farnesoic acid. 2-trans,6-trans-Farnesal + NAD+ + H2O <=> Farnesoic acid + NADH + H+ (R08146, EC 1.2.1.3). Catalysed by aldehyde dehydrogenase (NAD+): C5610_09950.
* 3-Ureidopropionate <=> beta-Alanine. 3-Ureidopropionate + H2O <=> beta-Alanine + CO2 + Ammonia (R00905, EC 3.5.1.6). Catalysed by beta-ureidopropionase / N-carbamoyl-L-amino-acid hydrolase: C5610_13355.
* (R)-3-Ureidoisobutyrate <=> (R)-3-Amino-2-methylpropanoate. (R)-3-Ureidoisobutyrate + H2O <=> (R)-3-Amino-2-methylpropanoate + CO2 + Ammonia (R04666, EC 3.5.1.6). Catalysed by beta-ureidopropionase / N-carbamoyl-L-amino-acid hydrolase: C5610_13355.
* L-Tryptophan <=> 7-Chloro-L-tryptophan. L-Tryptophan + FADH2 + Cl- + Oxygen + H+ <=> 7-Chloro-L-tryptophan + FAD + 2 H2O (R09570, EC 1.14.19.9). Catalysed by tryptophan 7-halogenase: C5610_03930.
* Ammonia <=> L-Glutamine. ATP + L-Glutamate + Ammonia <=> ADP + Orthophosphate + L-Glutamine (R00253, EC 6.3.1.2). Catalysed by glutamine synthetase: glnA (C5610_12785).
* (2R)-3-Sulfolactate <=> 3-Sulfopyruvate. (2R)-3-Sulfolactate + NAD+ <=> 3-Sulfopyruvate + NADH + H+ (R07136, EC 1.1.1.37). Catalysed by malate dehydrogenase: C5610_01940.
* 3-Oxopropanoate <=> Acetyl-CoA. 3-Oxopropanoate + CoA + NAD+ <=> Acetyl-CoA + CO2 + NADH + H+ (R00705, EC 1.2.1.18, 1.2.1.27). Catalysed by malonate-semialdehyde dehydrogenase (acetylating) / methylmalonate-semialdehyde dehydrogenase: mmsA (C5610_04560).
* 3-Oxopropanoate <=> Acetyl-CoA. 3-Oxopropanoate + CoA + NADP+ <=> Acetyl-CoA + CO2 + NADPH + H+ (R00706, EC 1.2.1.18). Catalysed by malonate-semialdehyde dehydrogenase (acetylating) / methylmalonate-semialdehyde dehydrogenase: mmsA.
* Reduced FMN <=> FMN. Reduced FMN + NAD+ <=> FMN + NADH + H+ (R05705, EC 1.5.1.41). Catalysed by NAD(P)H-flavin reductase: C5610_12245.
* L-Serine <=> Pyruvate. L-Serine <=> Pyruvate + Ammonia (R00220, EC 4.3.1.17). Catalysed by L-serine dehydratase: C5610_08470.
* 3-Aminopropanal <=> beta-Alanine. 3-Aminopropanal + NAD+ + H2O <=> beta-Alanine + NADH + H+ (R00904, EC 1.2.1.3). Catalysed by aldehyde dehydrogenase (NAD+): C5610_09950.
* 8-Amino-7-(carboxyamino)nonanoate <=> Dethiobiotin. 8-Amino-7-(carboxyamino)nonanoate + ATP <=> Dethiobiotin + ADP + Orthophosphate (R12934, EC 6.3.3.3). Catalysed by dethiobiotin synthetase: bioD.
* Decaprenol phosphate + UDP-N-acetyl-D-glucosamine <=> GlcNAc-pyrophosphoryldecaprenol. UDP-N-acetyl-D-glucosamine + Decaprenol phosphate <=> UMP + GlcNAc-pyrophosphoryldecaprenol (R12075, EC 2.7.8.35). Catalysed by UDP-GlcNAc:undecaprenyl-phosphate/decaprenyl-phosphate GlcNAc-1-phosphate transferase: C5610_02535.
* 1D-myo-Inositol 3-phosphate <=> myo-Inositol. 1D-myo-Inositol 3-phosphate + H2O <=> myo-Inositol + Orthophosphate (R01187, EC 3.1.3.25). Catalysed by myo-inositol-1(or 4)-monophosphatase: C5610_02175.
* N4-Acetylaminobutanal <=> 4-Acetamidobutanoate. N4-Acetylaminobutanal + NAD+ + H2O <=> 4-Acetamidobutanoate + NADH + H+ (R05050, EC 1.2.1.3). Catalysed by aldehyde dehydrogenase (NAD+): C5610_09950.
* (S)-Malate <=> Pyruvate + CO2. (S)-Malate + NADP+ <=> Pyruvate + CO2 + NADPH + H+ (R00216, EC 1.1.1.40). Catalysed by malate dehydrogenase (oxaloacetate-decarboxylating)(NADP+): C5610_12915.
* Sulfate <=> Adenylyl sulfate. ATP + Sulfate <=> Diphosphate + Adenylyl sulfate (R00529, EC 2.7.7.4). Catalysed by sulfate adenylyltransferase subunit 1: C5610_02560; sulfate adenylyltransferase subunit 2: C5610_02555.
* Adenylyl sulfate <=> 3'-Phosphoadenylyl sulfate. ATP + Adenylyl sulfate <=> ADP + 3'-Phosphoadenylyl sulfate (R00509, EC 2.7.1.25). Catalysed by adenylylsulfate kinase: cysC (C5610_02565).
* UDP-alpha-D-galactose <=> UDP-glucose. UDP-glucose <=> UDP-alpha-D-galactose (R00291, EC 5.1.3.2). Catalysed by UDP-glucose 4-epimerase: galE (C5610_02540).
* sn-Glycerol 3-phosphate <=> 1-Acyl-sn-glycerol 3-phosphate. sn-Glycerol 3-phosphate + Acyl-CoA <=> 1-Acyl-sn-glycerol 3-phosphate + CoA (R00851, EC 2.3.1.15). Catalysed by glycerol-3-phosphate O-acyltransferase: C5610_00985.
* 1-Acyl-sn-glycerol 3-phosphate <=> Phosphatidate. Phosphatidate + CoA <=> 1-Acyl-sn-glycerol 3-phosphate + Acyl-CoA (R02241, EC 2.3.1.51). Catalysed by 1-acyl-sn-glycerol-3-phosphate acyltransferase: C5610_09735.
* 2,5-Dioxopentanoate <=> 2-Oxoglutarate. 2,5-Dioxopentanoate + NADP+ + H2O <=> 2-Oxoglutarate + NADPH + H+ (R00264, EC 1.2.1.3). Catalysed by aldehyde dehydrogenase (NAD+): C5610_09950.
* (S)-1-Pyrroline-5-carboxylate <=> L-Proline. L-Proline + NAD+ <=> (S)-1-Pyrroline-5-carboxylate + NADH + H+ (R01248, EC 1.5.1.2). Catalysed by pyrroline-5-carboxylate reductase: C5610_09855.
* Prephenate <=> 3-(4-Hydroxyphenyl)pyruvate. Prephenate + NAD+ <=> 3-(4-Hydroxyphenyl)pyruvate + CO2 + NADH + H+ (R01728, EC 1.3.1.12). Catalysed by chorismate mutase / prephenate dehydrogenase: tyrA.
* Succinate semialdehyde <=> Succinate. Succinate semialdehyde + NAD+ + H2O <=> Succinate + NADH + H+ (R00713, EC 1.2.1.16). Catalysed by succinate-semialdehyde dehydrogenase / glutarate-semialdehyde dehydrogenase: C5610_09945.
* Succinate semialdehyde <=> Succinate. Succinate semialdehyde + NADP+ + H2O <=> Succinate + NADPH + H+ (R00714, EC 1.2.1.16, 1.2.1.79). Catalysed by succinate-semialdehyde dehydrogenase / glutarate-semialdehyde dehydrogenase: C5610_09945.
* L-Ornithine <=> D-Ornithine (R00672, EC 5.1.1.10). Catalysed by amino-acid racemase: C5610_05450.
* L-Arogenate <=> L-Phenylalanine. L-Arogenate <=> L-Phenylalanine + H2O + CO2 (R00691, EC 4.2.1.51). Catalysed by prephenate dehydratase: C5610_00190.
* Nitrate <=> Nitrite. Nitrate + Hydroquinone <=> Nitrite + Quinone + H2O (R09497, EC 1.7.5.1). Catalysed by nitrate reductase / nitrite oxidoreductase, alpha subunit: C5610_00550; nitrate reductase / nitrite oxidoreductase, beta subunit: narH; nitrate reductase gamma subunit: narI.
* D-Glucose 1-phosphate <=> D-Glucose 6-phosphate (R08639, EC 5.4.2.2). Catalysed by phosphoglucomutase: C5610_07340.
* UDP-N-acetyl-alpha-D-glucosamine <=> UDP-N-acetyl-D-mannosamine (R00420, EC 5.1.3.14). Catalysed by UDP-N-acetylglucosamine 2-epimerase (non-hydrolysing): C5610_02710.
* Hexadecanoic acid <=> Palmitoyl-CoA. ATP + Hexadecanoic acid + CoA <=> AMP + Palmitoyl-CoA + Diphosphate (R01280, EC 6.2.1.3). Catalysed by long-chain-fatty-acid---CoA ligase: C5610_09045.
* D-Ribose 5-phosphate <=> 5-Phospho-alpha-D-ribose 1-diphosphate. ATP + D-Ribose 5-phosphate <=> AMP + 5-Phospho-alpha-D-ribose 1-diphosphate (R01049, EC 2.7.6.1). Catalysed by ribose-phosphate pyrophosphokinase: C5610_04255.
* 2-Oxoadipate <=> Glutaryl-CoA. 2-Oxoadipate + CoA + NAD+ <=> Glutaryl-CoA + CO2 + NADH + H+ (R01933, EC 1.2.1.-). Catalysed by dihydrolipoyl dehydrogenase: lpdA; 2-oxoglutarate dehydrogenase E2 component (dihydrolipoamide succinyltransferase): C5610_07500.
* Malonyl-[acyl-carrier protein] + Hexadecanoyl-[acp] <=> 3-Oxostearoyl-[acp]. Hexadecanoyl-[acp] + Malonyl-[acyl-carrier protein] <=> 3-Oxostearoyl-[acp] + Acyl-carrier protein + CO2 (R07762, EC 2.3.1.41). Catalysed by 3-oxoacyl-[acyl-carrier-protein] synthase I: C5610_03690.
* 3-Oxostearoyl-[acp] <=> (3R)-3-Hydroxyoctadecanoyl-[acyl-carrier protein]. 3-Oxostearoyl-[acp] + NADPH + H+ <=> (3R)-3-Hydroxyoctadecanoyl-[acyl-carrier protein] + NADP+ (R07763, EC 1.1.1.100). Catalysed by 3-oxoacyl-[acyl-carrier protein] reductase: C5610_04580, fabG.
* (3R)-3-Hydroxyoctadecanoyl-[acyl-carrier protein] <=> (2E)-Octadecenoyl-[acp]. (3R)-3-Hydroxyoctadecanoyl-[acyl-carrier protein] <=> (2E)-Octadecenoyl-[acp] + H2O (R07764, EC 2.3.1.-, 4.2.1.-). Catalysed by 3-hydroxyacyl-[acyl-carrier-protein] dehydratase: fabZ.
* Retinol <=> Retinal. Retinol + NAD+ <=> Retinal + NADH + H+ (R02124, EC 1.1.1.1). Catalysed by S-(hydroxymethyl)glutathione dehydrogenase / alcohol dehydrogenase: C5610_08895.
* CoA <=> Acyl-carrier protein. CoA + Apo-[acyl-carrier protein] <=> Adenosine 3',5'-bisphosphate + Acyl-carrier protein (R01625, EC 2.7.8.7). Catalysed by holo-[acyl-carrier protein] synthase: C5610_04955.
* Pantetheine 4'-phosphate <=> Dephospho-CoA. Dephospho-CoA + H2O <=> Pantetheine 4'-phosphate + AMP (R03036, EC 3.6.1.9). Catalysed by nucleoside triphosphate diphosphatase: C5610_04970.
* Acetoacetyl-CoA <=> Acetoacetate. ATP + Acetoacetate + CoA <=> AMP + Diphosphate + Acetoacetyl-CoA (R01357, EC 6.2.1.16). Catalysed by acetoacetyl-CoA synthetase: C5610_04515.
* (S)-3-Hydroxybutanoyl-CoA <=> (R)-3-Hydroxybutanoyl-CoA (R03276, EC 5.1.2.3). Catalysed by 3-hydroxyacyl-CoA dehydrogenase / enoyl-CoA hydratase / 3-hydroxybutyryl-CoA epimerase: C5610_03885; 3-hydroxyacyl-CoA dehydrogenase / enoyl-CoA hydratase / 3-hydroxybutyryl-CoA epimerase / enoyl-CoA isomerase: C5610_00055.
* Crotonoyl-CoA <=> Butanoyl-CoA. Butanoyl-CoA + NAD+ <=> Crotonoyl-CoA + NADH + H+ (R01171, EC 1.3.1.44). Catalysed by enoyl-[acyl-carrier protein] reductase / trans-2-enoyl-CoA reductase (NAD+): C5610_03530.
* Propanoyl-CoA <=> 2-Methylacetoacetyl-CoA. Propanoyl-CoA + Acetyl-CoA <=> CoA + 2-Methylacetoacetyl-CoA (R00927, EC 2.3.1.16). Catalysed by acetyl-CoA acyltransferase: C5610_00050, C5610_03880.
* Propanoyl-CoA <=> Enzyme N6-(S-propyldihydrolipoyl)lysine. Propanoyl-CoA + Enzyme N6-(dihydrolipoyl)lysine <=> CoA + Enzyme N6-(S-propyldihydrolipoyl)lysine (R10998, EC 2.3.1.168). Catalysed by 2-oxoisovalerate dehydrogenase E2 component (dihydrolipoyl transacylase): C5610_08310.
* L-Glutamate <=> L-Glutamine. L-Glutamine + H2O <=> L-Glutamate + Ammonia (R00256, EC 3.5.1.2, 6.3.5.5). Catalysed by glutaminase: C5610_01315; carbamoyl-phosphate synthase large subunit: carB; carbamoyl-phosphate synthase small subunit: C5610_03960.
* L-Glutamate <=> D-Glutamate (R00260, EC 5.1.1.3). Catalysed by glutamate racemase: C5610_10705.
* 2-Oxoglutarate <=> L-Glutamate. 2 L-Glutamate + NADP+ <=> L-Glutamine + 2-Oxoglutarate + NADPH + H+ (R00114, EC 1.4.1.13). Catalysed by glutamate synthase (NADPH) large chain: C5610_03360; glutamate synthase (NADPH) small chain: C5610_03365.
* L-Glutamate <=> (S)-1-Pyrroline-5-carboxylate. (S)-1-Pyrroline-5-carboxylate + NAD+ + 2 H2O <=> L-Glutamate + NADH + H+ (R00707, EC 1.2.1.88). Catalysed by RHH-type transcriptional regulator, proline utilization regulon repressor / proline dehydrogenase / delta 1-pyrroline-5-carboxylate dehydrogenase: C5610_09785.
* 2-Oxoglutarate <=> L-Glutamate. L-Glutamate + NAD+ + H2O <=> 2-Oxoglutarate + Ammonia + NADH + H+ (R00243, EC 1.4.1.2). Catalysed by glutamate dehydrogenase: C5610_06145.
* (4R)-4-Hydroxy-2-oxoglutarate <=> L-erythro-4-Hydroxyglutamate. L-erythro-4-Hydroxyglutamate + 2-Oxoglutarate <=> (4R)-4-Hydroxy-2-oxoglutarate + L-Glutamate (R05052, EC 2.6.1.1). Catalysed by aspartate aminotransferase: C5610_08930.
* L-erythro-4-Hydroxyglutamate <=> L-1-Pyrroline-3-hydroxy-5-carboxylate. L-1-Pyrroline-3-hydroxy-5-carboxylate + NAD+ + 2 H2O <=> L-erythro-4-Hydroxyglutamate + NADH + H+ (R04444, EC 1.2.1.88). Catalysed by RHH-type transcriptional regulator, proline utilization regulon repressor / proline dehydrogenase / delta 1-pyrroline-5-carboxylate dehydrogenase: C5610_09785.
* L-erythro-4-Hydroxyglutamate <=> L-1-Pyrroline-3-hydroxy-5-carboxylate. L-1-Pyrroline-3-hydroxy-5-carboxylate + NADP+ + 2 H2O <=> L-erythro-4-Hydroxyglutamate + NADPH + H+ (R04445, EC 1.2.1.88). Catalysed by RHH-type transcriptional regulator, proline utilization regulon repressor / proline dehydrogenase / delta 1-pyrroline-5-carboxylate dehydrogenase: C5610_09785.
* L-erythro-4-Hydroxyglutamate <=> L-4-Hydroxyglutamate semialdehyde. L-erythro-4-Hydroxyglutamate + NADH + H+ <=> L-4-Hydroxyglutamate semialdehyde + NAD+ + H2O (R05051, EC 1.2.1.88). Catalysed by RHH-type transcriptional regulator, proline utilization regulon repressor / proline dehydrogenase / delta 1-pyrroline-5-carboxylate dehydrogenase: C5610_09785.
* Glycine <=> L-2-Amino-3-oxobutanoic acid. Acetyl-CoA + Glycine <=> CoA + L-2-Amino-3-oxobutanoic acid (R00371, EC 2.3.1.29). Catalysed by glycine C-acetyltransferase: C5610_01020.
* Glycine <=> L-Threonine. L-Threonine <=> Glycine + Acetaldehyde (R00751, EC 4.1.2.48). Catalysed by threonine aldolase: C5610_00760.
* L-Threonine <=> L-2-Amino-3-oxobutanoic acid. L-Threonine + NAD+ <=> L-2-Amino-3-oxobutanoic acid + NADH + H+ (R01465, EC 1.1.1.103). Catalysed by threonine 3-dehydrogenase: C5610_01015.
* Pyruvate <=> (S)-Lactate. (S)-Lactate + 2 Ferricytochrome c <=> Pyruvate + 2 Ferrocytochrome c + 2 H+ (R00196, EC 1.1.2.3). Catalysed by L-lactate dehydrogenase (cytochrome): C5610_07155.
* Acetate <=> Acetyl adenylate. ATP + Acetate <=> Diphosphate + Acetyl adenylate (R00316, EC 6.2.1.1). Catalysed by acetyl-CoA synthetase: acs.
* Acetyl adenylate <=> Acetyl-CoA. Acetyl adenylate + CoA <=> AMP + Acetyl-CoA (R00236, EC 6.2.1.1). Catalysed by acetyl-CoA synthetase: acs.
* Acetaldehyde <=> Acetate. Acetaldehyde + NAD+ + H2O <=> Acetate + NADH + H+ (R00710, EC 1.2.1.3). Catalysed by aldehyde dehydrogenase (NAD+): C5610_09950.
* Pyruvate <=> Acetyl-CoA. Pyruvate + CoA + NAD+ <=> Acetyl-CoA + CO2 + NADH + H+ (R00209, EC 1.2.1.104). Catalysed by pyruvate dehydrogenase E1 component: aceE (C5610_01845); dihydrolipoyl dehydrogenase: lpdA; pyruvate dehydrogenase E2 component (dihydrolipoyllysine-residue acetyltransferase): aceF (C5610_01850).
* Pyruvate <=> L-Cysteine. L-Cysteine + H2O <=> Hydrogen sulfide + Pyruvate + Ammonia (R00782, EC 4.4.1.1). Catalysed by cystathionine gamma-lyase: C5610_00770.
* L-Cystine <=> Thiocysteine. L-Cystine + H2O <=> Pyruvate + Ammonia + Thiocysteine (R02408, EC 4.4.1.1). Catalysed by cystathionine gamma-lyase: C5610_00770.
* L-Cysteate <=> 3-Sulfopyruvate. L-Cysteate + 2-Oxoglutarate <=> 3-Sulfopyruvate + L-Glutamate (R02433, EC 2.6.1.1). Catalysed by aspartate aminotransferase: C5610_08930.
* D-Alanine <=> D-Alanyl-D-alanine. ATP + 2 D-Alanine <=> ADP + Orthophosphate + D-Alanyl-D-alanine (R01150, EC 6.3.2.4). Catalysed by D-alanine-D-alanine ligase: C5610_01745.
* L-Cysteine <=> D-Cysteine (R00903, EC 5.1.1.10). Catalysed by amino-acid racemase: C5610_05450.
* 3-Sulfinylpyruvate <=> 3-Sulfino-L-alanine. 3-Sulfino-L-alanine + 2-Oxoglutarate <=> 3-Sulfinylpyruvate + L-Glutamate (R02619, EC 2.6.1.1). Catalysed by aspartate aminotransferase: C5610_08930.
* L-Cysteine + [Enzyme]-cysteine <=> [Enzyme]-S-sulfanylcysteine. [Enzyme]-cysteine + L-Cysteine <=> [Enzyme]-S-sulfanylcysteine + L-Alanine (R07460, EC 2.8.1.7). Catalysed by cysteine desulfurase: C5610_02190, C5610_03575.
* Mercaptopyruvate <=> L-Cysteine. L-Cysteine + 2-Oxoglutarate <=> Mercaptopyruvate + Glutamate (R00896, EC 2.6.1.1). Catalysed by aspartate aminotransferase: C5610_08930.
* Phosphoenolpyruvate <=> Pyruvate. Nucleoside triphosphate + Pyruvate <=> NDP + Phosphoenolpyruvate (R02320, EC 2.7.1.40). Catalysed by pyruvate kinase: pyk.
* Oxaloacetate <=> L-Aspartate. L-Aspartate + H2O + Oxygen <=> Oxaloacetate + Ammonia + Hydrogen peroxide (R00357, EC 1.4.3.16). Catalysed by L-aspartate oxidase: C5610_04900.
* Oxaloacetate <=> Pyruvate. Oxaloacetate + 2 Sodium cation <=> Pyruvate + CO2 + 2 Sodium cation (R12212, EC 7.2.4.2). Catalysed by oxaloacetate decarboxylase (Na+ extruding) subunit alpha: oadA (C5610_08610); carboxybiotin decarboxylase: C5610_08605.
* Glyoxylate <=> Glycolate. Glycolate + NAD+ <=> Glyoxylate + NADH + H+ (R00717, EC 1.1.1.29). Catalysed by glycerate dehydrogenase: C5610_07840.
* 2-Oxoglutarate <=> Succinyl-CoA. 2-Oxoglutarate + CoA + NAD+ <=> Succinyl-CoA + CO2 + NADH + H+ (R08549, EC 1.2.1.105). Catalysed by 2-oxoglutarate dehydrogenase E1 component: C5610_07505; dihydrolipoyl dehydrogenase: lpdA; 2-oxoglutarate dehydrogenase E2 component (dihydrolipoamide succinyltransferase): C5610_07500.
* D-Glutamate <=> D-Glutamine. D-Glutamine + H2O <=> D-Glutamate + Ammonia (R01579, EC 3.5.1.2). Catalysed by glutaminase: C5610_01315.
* L-Glutamine <=> D-Glutamine (R00579, EC 5.1.1.10). Catalysed by amino-acid racemase: C5610_05450.
* 2-Methylpropanoyl-CoA <=> 2-Methylprop-2-enoyl-CoA. 2-Methylpropanoyl-CoA + Acceptor <=> 2-Methylprop-2-enoyl-CoA + Reduced acceptor (R02661, EC 1.3.8.7). Catalysed by acyl-CoA dehydrogenase: C5610_07475.
* 2-Methylprop-2-enoyl-CoA <=> (S)-3-Hydroxyisobutyryl-CoA. 2-Methylprop-2-enoyl-CoA + H2O <=> (S)-3-Hydroxyisobutyryl-CoA (R04224, EC 4.2.1.17). Catalysed by 3-hydroxyacyl-CoA dehydrogenase / enoyl-CoA hydratase / 3-hydroxybutyryl-CoA epimerase: C5610_03885; 3-hydroxyacyl-CoA dehydrogenase / enoyl-CoA hydratase / 3-hydroxybutyryl-CoA epimerase / enoyl-CoA isomerase: C5610_00055.
* (S)-3-Hydroxyisobutyrate <=> (S)-Methylmalonate semialdehyde. (S)-3-Hydroxyisobutyrate + NAD+ <=> (S)-Methylmalonate semialdehyde + NADH + H+ (R05066, EC 1.1.1.31). Catalysed by 3-hydroxyisobutyrate dehydrogenase: mmsB (C5610_04575), C5610_06615.
* (S)-Methylmalonate semialdehyde <=> Propanoyl-CoA. (S)-Methylmalonate semialdehyde + CoA + NAD+ <=> Propanoyl-CoA + CO2 + NADH + H+ (R00935, EC 1.2.1.27). Catalysed by malonate-semialdehyde dehydrogenase (acetylating) / methylmalonate-semialdehyde dehydrogenase: mmsA.
* (S)-Methylmalonate semialdehyde <=> Methylmalonate. (S)-Methylmalonate semialdehyde + NAD+ + H2O <=> Methylmalonate + NADH + H+ (R03869, EC 1.2.1.3). Catalysed by aldehyde dehydrogenase (NAD+): C5610_09950.
* 2-Methylpropanoyl-CoA <=> [Dihydrolipoyllysine-residue (2-methylpropanoyl)transferase] S-(2-methylpropanoyl)dihydrolipoyllysine. 2-Methylpropanoyl-CoA + Enzyme N6-(dihydrolipoyl)lysine <=> CoA + [Dihydrolipoyllysine-residue (2-methylpropanoyl)transferase] S-(2-methylpropanoyl)dihydrolipoyllysine (R02662, EC 2.3.1.168). Catalysed by 2-oxoisovalerate dehydrogenase E2 component (dihydrolipoyl transacylase): C5610_08310.
* (9Z,12Z,15Z)-Octadecatrienoic acid <=> Phosphatidylcholine. Phosphatidylcholine + H2O <=> 1-Acyl-sn-glycero-3-phosphocholine + (9Z,12Z,15Z)-Octadecatrienoic acid (R07859, EC 3.1.1.4). Catalysed by phospholipase A1/A2: C5610_13000.
* (9Z,12Z,15Z)-Octadecatrienoic acid <=> Phosphatidylcholine. Phosphatidylcholine + H2O <=> 2-Acyl-sn-glycero-3-phosphocholine + (9Z,12Z,15Z)-Octadecatrienoic acid (R07860, EC 3.1.1.32). Catalysed by phospholipase A1/A2: C5610_13000.
* Phenylpyruvate <=> 2-Hydroxyphenylacetate. Phenylpyruvate + Oxygen <=> 2-Hydroxyphenylacetate + CO2 (R01372, EC 1.13.11.27). Catalysed by 4-hydroxyphenylpyruvate dioxygenase: hppD.
* 2-Phenylacetamide <=> Phenylacetic acid. 2-Phenylacetamide + H2O <=> Phenylacetic acid + Ammonia (R02540, EC 3.5.1.4). Catalysed by amidase: C5610_09835.
* L-Phenylalanine <=> 2-Phenylacetamide. L-Phenylalanine + Oxygen <=> 2-Phenylacetamide + CO2 (R00698, EC 1.11.1.21). Catalysed by catalase-peroxidase: katG (C5610_07040), katG (C5610_08760).
* L-Phenylalanine <=> L-Tyrosine. Tetrahydrobiopterin + L-Phenylalanine + Oxygen <=> Dihydrobiopterin + L-Tyrosine + H2O (R01795, EC 1.14.16.1). Catalysed by phenylalanine-4-hydroxylase: C5610_05200.
* Mandelonitrile <=> Prunasin. Prunasin + H2O <=> Mandelonitrile + D-Glucose (R02558, EC 3.2.1.21). Catalysed by beta-glucosidase: C5610_07015, C5610_12550; beta-glucosidase: C5610_07025.
* Prunasin <=> Amygdalin. Prunasin + D-Glucose <=> Amygdalin + H2O (R02985, EC 3.2.1.21). Catalysed by beta-glucosidase: C5610_07015, C5610_12550; beta-glucosidase: C5610_07025.
* Quercetin <=> Isoquercitrin. Isoquercitrin + H2O <=> Quercetin + beta-D-Glucose (R13065, EC 3.2.1.21). Catalysed by beta-glucosidase: C5610_07015, C5610_12550; beta-glucosidase: C5610_07025.
* 4-Coumaryl alcohol <=> p-Hydroxyphenyl lignin (R04007, EC 1.11.1.21). Catalysed by catalase-peroxidase: katG.
* Coniferyl alcohol <=> Guaiacyl lignin (R02596, EC 1.11.1.21). Catalysed by catalase-peroxidase: katG.
* Sinapyl alcohol <=> Syringyl lignin (R03919, EC 1.11.1.21). Catalysed by catalase-peroxidase: katG.
* Itaconate <=> Itaconyl-CoA. ATP + Itaconate + CoA <=> ADP + Orthophosphate + Itaconyl-CoA (R02404, EC 6.2.1.5). Catalysed by succinyl-CoA synthetase alpha subunit: C5610_07490; succinyl-CoA synthetase beta subunit: C5610_07495.
* GTP <=> GMP. GTP + H2O <=> GMP + Diphosphate (R00426, EC 3.6.1.9). Catalysed by nucleoside triphosphate diphosphatase: C5610_04970.
* GMP <=> GDP. GDP + H2O <=> GMP + Orthophosphate (R00328, EC 3.6.1.6). Catalysed by soluble calcium-activated nucleotidase 1: C5610_00330.
* GTP <=> Guanosine 3'-diphosphate 5'-triphosphate. ATP + GTP <=> AMP + Guanosine 3'-diphosphate 5'-triphosphate (R00429, EC 2.7.6.5). Catalysed by GTP pyrophosphokinase: C5610_04965; GTP diphosphokinase / guanosine-3',5'-bis(diphosphate) 3'-diphosphatase: C5610_12345.
* Guanosine 3'-diphosphate 5'-triphosphate <=> Guanosine 3',5'-bis(diphosphate). Guanosine 3'-diphosphate 5'-triphosphate + H2O <=> Guanosine 3',5'-bis(diphosphate) + Orthophosphate (R03409, EC 3.6.1.11, 3.6.1.40). Catalysed by exopolyphosphatase / guanosine-5'-triphosphate,3'-diphosphate pyrophosphatase: C5610_02665, C5610_12270.
* Guanosine 3',5'-bis(diphosphate) <=> GDP. Guanosine 3',5'-bis(diphosphate) + H2O <=> GDP + Diphosphate (R00336, EC 3.1.7.2). Catalysed by GTP diphosphokinase / guanosine-3',5'-bis(diphosphate) 3'-diphosphatase: C5610_12345.
* GDP <=> GTP. GTP + Pyruvate <=> GDP + Phosphoenolpyruvate (R00430, EC 2.7.1.40). Catalysed by pyruvate kinase: pyk.
* Guanine <=> GMP. GMP + Diphosphate <=> Guanine + 5-Phospho-alpha-D-ribose 1-diphosphate (R01229, EC 2.4.2.22). Catalysed by xanthine phosphoribosyltransferase: C5610_04475.
* Xanthine <=> Xanthosine 5'-phosphate. Xanthosine 5'-phosphate + Diphosphate <=> Xanthine + 5-Phospho-alpha-D-ribose 1-diphosphate (R02142, EC 2.4.2.22). Catalysed by xanthine phosphoribosyltransferase: C5610_04475.
* Xanthosine 5'-phosphate <=> Xanthosine. Xanthosine 5'-phosphate + H2O <=> Xanthosine + Orthophosphate (R02719, EC 3.1.3.5). Catalysed by 5'/3'-nucleotidase: C5610_05075; 5'-nucleotidase / UDP-sugar diphosphatase: C5610_08270.
* Xanthosine <=> Xanthine. Xanthosine + Orthophosphate <=> Xanthine + alpha-D-Ribose 1-phosphate (R02297, EC 2.4.2.1). Catalysed by purine-nucleoside phosphorylase: deoD.
* dGTP <=> dGMP. dGTP + H2O <=> dGMP + Diphosphate (R01855, EC 3.6.1.-). Catalysed by XTP/dITP diphosphohydrolase: rdgB (C5610_09875).
* dGTP <=> Deoxyguanosine. dGTP + H2O <=> Deoxyguanosine + Triphosphate (R01856, EC 3.1.5.1). Catalysed by dGTPase: C5610_05115, C5610_13090.
* Deoxyguanosine <=> dGMP. dGMP + H2O <=> Deoxyguanosine + Orthophosphate (R01968, EC 3.1.3.5). Catalysed by 5'/3'-nucleotidase: C5610_05075; 5'-nucleotidase / UDP-sugar diphosphatase: C5610_08270.
* Deoxyguanosine <=> Guanine. Deoxyguanosine + Orthophosphate <=> Guanine + 2-Deoxy-D-ribose 1-phosphate (R01969, EC 2.4.2.1). Catalysed by purine-nucleoside phosphorylase: deoD.
* GTP <=> dGTP. GTP + Formate <=> dGTP + CO2 + H2O (R11633, EC 1.1.98.6). Catalysed by ribonucleoside-triphosphate reductase (formate): nrdD (C5610_00600).
* Dihydrofolate <=> Folate. Dihydrofolate + NAD+ <=> Folate + NADH + H+ (R02235, EC 1.5.1.3). Catalysed by dihydrofolate reductase: C5610_01965.
* Folate <=> Tetrahydrofolate. Tetrahydrofolate + 2 NAD+ <=> Folate + 2 NADH + 2 H+ (R00937, EC 1.5.1.3). Catalysed by dihydrofolate reductase: C5610_01965.
* Folinic acid <=> 5,10-Methenyltetrahydrofolate. ATP + Folinic acid + H+ <=> ADP + Orthophosphate + 5,10-Methenyltetrahydrofolate (R02301, EC 6.3.3.2). Catalysed by 5-formyltetrahydrofolate cyclo-ligase: C5610_10930.
* Tetrahydrofolate <=> 10-Formyltetrahydrofolate. L-Methionyl-tRNA + 10-Formyltetrahydrofolate <=> Tetrahydrofolate + N-Formylmethionyl-tRNA (R03940, EC 2.1.2.9). Catalysed by methionyl-tRNA formyltransferase: C5610_00080.
* Tetrahydrofolate <=> 5,10-Methenyltetrahydrofolate. 5'-Phosphoribosylglycinamide + 5,10-Methenyltetrahydrofolate + H2O <=> 5'-Phosphoribosyl-N-formylglycinamide + Tetrahydrofolate (R04326, EC 2.1.2.2). Catalysed by phosphoribosylglycinamide formyltransferase 1: C5610_08245.
